Pathway: Benzoate degradation - Escherichia coli O18:K1 PMV-1 (ExPEC)
KEGG pathway ecoi00362
Organism: Escherichia coli O18:K1 PMV-1 (ExPEC) (Prokaryotes > Bacteria > Enterobacteria > Escherichia)
Projected from a reference pathway through KEGG orthologs, so not all of it need apply to this organism.
Class: Metabolism > Xenobiotics biodegradation and metabolism

Reactions
- Cyclohexane-1-carboxylate => trans-4-Hydroxycyclohexanecarboxylate. Cyclohexane-1-carboxylate + 2 Reduced ferredoxin + Oxygen + 2 H+ <=> trans-4-Hydroxycyclohexanecarboxylate + 2 Oxidized ferredoxin + H2O (R13327, EC 1.14.15.40). Catalysed by ferredoxin, 2Fe-2S: fdx (ECOPMV1_02710).
- 3-Oxoadipyl-CoA => Succinyl-CoA + Acetyl-CoA. Succinyl-CoA + Acetyl-CoA <=> CoA + 3-Oxoadipyl-CoA (R00829, EC 2.3.1.16). Catalysed by acetyl-CoA acyltransferase: fadI (ECOPMV1_02500), fadA (ECOPMV1_04203).
- 3-Hydroxypimeloyl-CoA => 3-Oxopimeloyl-CoA. 3-Hydroxypimeloyl-CoA + NAD+ <=> 3-Oxopimeloyl-CoA + NADH + H+ (R05305, EC 1.1.1.35). Catalysed by 3-hydroxyacyl-CoA dehydrogenase / enoyl-CoA hydratase / 3-hydroxybutyryl-CoA epimerase: fadJ (ECOPMV1_02499); 3-hydroxyacyl-CoA dehydrogenase / enoyl-CoA hydratase / 3-hydroxybutyryl-CoA epimerase / enoyl-CoA isomerase: fadB (ECOPMV1_04204).
- 3-Oxopimeloyl-CoA => Glutaryl-CoA. 3-Oxopimeloyl-CoA + CoA <=> Glutaryl-CoA + Acetyl-CoA (R05586, EC 2.3.1.16). Catalysed by acetyl-CoA acyltransferase: fadI, fadA.
- Crotonoyl-CoA => (S)-3-Hydroxybutanoyl-CoA. (S)-3-Hydroxybutanoyl-CoA <=> Crotonoyl-CoA + H2O (R03026, EC 4.2.1.17). Catalysed by 3-hydroxyacyl-CoA dehydrogenase / enoyl-CoA hydratase / 3-hydroxybutyryl-CoA epimerase: fadJ; 3-hydroxyacyl-CoA dehydrogenase / enoyl-CoA hydratase / 3-hydroxybutyryl-CoA epimerase / enoyl-CoA isomerase: fadB.
- Acetoacetyl-CoA => Acetyl-CoA. 2 Acetyl-CoA <=> CoA + Acetoacetyl-CoA (R00238, EC 2.3.1.16, 2.3.1.9). Catalysed by acetyl-CoA C-acetyltransferase: thlA_1 (ECOPMV1_02386), thlA_2 (ECOPMV1_03134); acetyl-CoA acyltransferase: fadI, fadA.
